Benzoate degradation in Escherichia coli O104:H4 (strain 2009EL-2050)
Subsystem of Path2Models BMID000000142551, a genome-scale metabolic model of Escherichia coli O104:H4 (strain 2009EL-2050). It holds 9 reactions and 15 genes.
The model assigns no subsystems; reactions are grouped by the KEGG pathway of their KEGG reaction, so a group may be only a fragment of its pathway. Arrows are two-way because the pipeline did not curate directions.

1. (S)-3-Hydroxybutanoyl-CoA hydro-lyase, EC 4.2.1.-, 4.2.1.116, 4.2.1.17, 4.2.1.55
   H2O + crotonoyl-CoA(4-) ⇌ (S)-3-hydroxybutanoyl-CoA(4-)  (intracellular)
   Genes: O3M_07740 or O3M_13480 or O3M_24555

2. (S)-3-Hydroxybutanoyl-CoA:NADP+ oxidoreductase, EC 1.1.1.157, 1.1.1.35
   H(+) + acetoacetyl-CoA(4-) + NADPH ⇌ (S)-3-hydroxybutanoyl-CoA(4-) + NADP(+)  (intracellular)
   Genes: O3M_13470 or O3M_07740 or O3M_24555

3. Acetyl-CoA:acetyl-CoA C-acetyltransferase, EC 2.3.1.16, 2.3.1.9
   CoA + acetoacetyl-CoA(4-) ⇌ 2 acetyl-CoA(4-)  (intracellular)
   Genes: O3M_05335

4. Succinyl-CoA:acetyl-CoA C-acyltransferase, EC 2.3.1.-, 2.3.1.16, 2.3.1.174
   CoA + 3-oxoadipyl-CoA(5-) ⇌ acetyl-CoA(4-) + succinyl-CoA(5-)  (intracellular)
   Genes: O3M_13460 or O3M_07735

5. acetaldehyde:NAD+ oxidoreductase (CoA-acetylating), EC 1.2.1.10
   H(+) + NADH(2-) + acetyl-CoA(4-) ⇌ CoA + acetaldehyde + NAD(+)  (intracellular)
   Genes: O3M_07220 or O3M_14420 or O3M_19705

6. 4-hydroxy-2-oxopentanoate pyruvate-lyase (acetaldehyde-forming), EC 4.1.3.39
   pyruvate + acetaldehyde ⇌ 4-hydroxy-2-oxopentanoate  (intracellular)
   Genes: O3M_19700

7. R02601, EC 4.2.1.-, 4.2.1.80
   H2O + 2-Hydroxy-2,4-pentadienoate ⇌ 4-hydroxy-2-oxopentanoate  (intracellular)
   Genes: O3M_19710

8. benzene,NADH:oxygene 1,2-oxidoreductase, EC 1.14.12.3
   H(+) + NADH(2-) + benzene + dioxygen ⇌ cis-1,2-dihydrobenzene-1,2-diol + NAD(+)  (intracellular)
   Genes: O3M_06750 or O3M_06760

9. R03966, EC 5.3.2.-, 5.3.2.6
   (3E)-2-oxohex-3-enedioate ⇌ (3E)-2-oxohex-3-enedioate  (intracellular)
   Genes: O3M_13155

Genes: O3M_07740, O3M_13480, O3M_24555, O3M_05335, O3M_19700, O3M_19710, O3M_13460, O3M_07735, O3M_06750, O3M_06760, O3M_13470, O3M_13155, O3M_07220, O3M_14420, O3M_19705